Arginine and proline metabolism in an organism or community that the file does not name
Subsystem of Aliivibrio_sp_A10_bc56_testmultiplegenomes (TheMEMOLab/SalmonMicrobialGenomeAtlas_SMGA), a genome-scale metabolic model of an organism or community that the file does not name. It holds 24 reactions and 31 genes.

1. 5-deoxyadenosine nuclosidase (5DOAN)
   5-Deoxyadenosine + H2O → 5-deoxyribose + Adenine  (cytosol)

2. acetylglutamate kinase (ACGK), EC 2.7.2.8
   N-acetyl-L-glutamate(2-) + ATP → N-acetyl-L-gamma-glutamyl phosphate(3-) + ADP  (cytosol)
   Genes: Aliivibrio_sp._A10_bc56__testmultiplegenomes.RAST.CDS.797

3. Arginine deiminase (ARGDA)
   L-arginine + H2O → L-citrulline + Ammonium  (cytosol)
   Genes: Aliivibrio_sp._A10_bc56__testmultiplegenomes.RAST.CDS.650

4. arginine decarboxylase (ARGDC), EC 4.1.1.19
   L-arginine + H+ → agmatinium(2+) + CO2  (cytosol)
   Genes: Aliivibrio_sp._A10_bc56__testmultiplegenomes.RAST.CDS.2958

5. agmatinase (AGMT), EC 3.5.3.11
   agmatinium(2+) + H2O → Putrescine + Urea  (cytosol)
   Genes: Aliivibrio_sp._A10_bc56__testmultiplegenomes.RAST.CDS.2959

6. carboxyspermidine:NADP+ oxidoreductase (CSPMDDH), EC 1.5.1.43
   L-Aspartate 4-semialdehyde + NADPH + Putrescine ⇌ Carboxyspermidine + H2O + NADP+  (cytosol)
   Genes: Aliivibrio_sp._A10_bc56__testmultiplegenomes.RAST.CDS.111

7. carboxyspermidine decarboxylase (CSPMDDC), EC 4.1.1, 4.1.1.96
   Carboxyspermidine + 2 H+ → CO2 + Spermidine  (cytosol)
   Genes: Aliivibrio_sp._A10_bc56__testmultiplegenomes.RAST.CDS.110

8. Spermidine acetyltransferase (SPMDAT1), EC 2.3.1.57
   Acetyl-CoA + Spermidine → N(1)-acetylspermidinium(2+) + CoA + H+  (cytosol)
   Genes: Aliivibrio_sp._A10_bc56__testmultiplegenomes.RAST.CDS.3080

9. Spermidine acetyltransferase (N8) (SPMDAT2), EC 2.3.1.57, 2.6.1.29
   Acetyl-CoA + Spermidine → CoA + H+ + N(8)-acetylspermidinium(2+)  (cytosol)
   Genes: Aliivibrio_sp._A10_bc56__testmultiplegenomes.RAST.CDS.3080

10. urease (UREA), EC 3.5.1.5
   H2O + 2 H+ + Urea → CO2 + 2 Ammonium  (cytosol)
   Genes: (Aliivibrio_sp._A10_bc56__testmultiplegenomes.RAST.CDS.1733 and Aliivibrio_sp._A10_bc56__testmultiplegenomes.RAST.CDS.1739 and Aliivibrio_sp._A10_bc56__testmultiplegenomes.RAST.CDS.1734 and Aliivibrio_sp._A10_bc56__testmultiplegenomes.RAST.CDS.1735) or (Aliivibrio_sp._A10_bc56__testmultiplegenomes.RAST.CDS.1736 and Aliivibrio_sp._A10_bc56__testmultiplegenomes.RAST.CDS.1737 and Aliivibrio_sp._A10_bc56__testmultiplegenomes.RAST.CDS.1738)

11. Arginine succinyltransferase (AST), EC 2.3.1.109
   L-arginine + Succinyl-CoA → CoA + H+ + N2-Succinyl-L-arginine  (cytosol)
   Genes: Aliivibrio_sp._A10_bc56__testmultiplegenomes.RAST.CDS.773

12. Succinylarginine dihydrolase (SADH), EC 3.5.3.23
   2 H2O + 2 H+ + N2-Succinyl-L-arginine → CO2 + 2 Ammonium + N2-Succinyl-L-ornithine  (cytosol)
   Genes: Aliivibrio_sp._A10_bc56__testmultiplegenomes.RAST.CDS.2935

13. Succinylornithine transaminase (SOTA), EC 2.6.1.81
   2-Oxoglutarate + N2-Succinyl-L-ornithine → L-glutamate + N2-Succinyl-L-glutamate 5-semialdehyde  (cytosol)
   Genes: Aliivibrio_sp._A10_bc56__testmultiplegenomes.RAST.CDS.774 or Aliivibrio_sp._A10_bc56__testmultiplegenomes.RAST.CDS.775

14. glutamate 5-kinase (GLU5K), EC 2.7.2.11
   ATP + L-glutamate → ADP + L-Glutamate 5-phosphate  (cytosol)
   Genes: Aliivibrio_sp._A10_bc56__testmultiplegenomes.RAST.CDS.1820

15. Glutamate-5-semialdehyde dehydrogenase, reversible (G5SDr)
   L-Glutamate 5-phosphate + H+ + NADPH ⇌ L-Glutamate 5-semialdehyde + NADP+ + phosphate  (cytosol)
   Genes: Aliivibrio_sp._A10_bc56__testmultiplegenomes.RAST.CDS.1821

16. Succinylglutamic semialdehyde dehydrogenase (SGSAD), EC 1.2.1.71
   H2O + NAD+ + N2-Succinyl-L-glutamate 5-semialdehyde → 2 H+ + NADH + N2-Succinyl-L-glutamate  (cytosol)
   Genes: Aliivibrio_sp._A10_bc56__testmultiplegenomes.RAST.CDS.772

17. Succinylglutamate desuccinylase (SGDS), EC 3.5.1.96
   H2O + N2-Succinyl-L-glutamate → L-glutamate + Succinate  (cytosol)
   Genes: Aliivibrio_sp._A10_bc56__testmultiplegenomes.RAST.CDS.2329

18. Carbamate kinase (CBMKr), EC 2.7.2.2
   ATP + CO2 + Ammonium ⇌ ADP + Carbamoyl phosphate + 2 H+  (cytosol)
   Genes: Aliivibrio_sp._A10_bc56__testmultiplegenomes.RAST.CDS.4040

19. Creatinine iminohydrolase (CRTNIH)
   creatinine + H2O + H+ ⇌ N-Methylhydantoin + Ammonium  (cytosol)
   Genes: Aliivibrio_sp._A10_bc56__testmultiplegenomes.RAST.CDS.1595

20. 2-dehydro-3-deoxy-phosphogluconate aldolase (DDPGA), EC 4.1.3.16, 4.1.3.42
   4-hydroxy-2-oxoglutarate(2-) ⇌ glyoxylate + Pyruvate  (cytosol)
   Genes: (Aliivibrio_sp._A10_bc56__testmultiplegenomes.RAST.CDS.1157 or Aliivibrio_sp._A10_bc56__testmultiplegenomes.RAST.CDS.3811 or Aliivibrio_sp._A10_bc56__testmultiplegenomes.RAST.CDS.3986 or Aliivibrio_sp._A10_bc56__testmultiplegenomes.RAST.CDS.2365) and (Aliivibrio_sp._A10_bc56__testmultiplegenomes.RAST.CDS.1157 or Aliivibrio_sp._A10_bc56__testmultiplegenomes.RAST.CDS.3811 or Aliivibrio_sp._A10_bc56__testmultiplegenomes.RAST.CDS.3986 or Aliivibrio_sp._A10_bc56__testmultiplegenomes.RAST.CDS.2365)

21. methylthioadenosine nucleosidase (MTAN), EC 3.2.2.16, 3.2.2.9
   5-Methylthioadenosine + H2O → 5-Methylthio-D-ribose + Adenine  (cytosol)
   Genes: Aliivibrio_sp._A10_bc56__testmultiplegenomes.RAST.CDS.1523 and Aliivibrio_sp._A10_bc56__testmultiplegenomes.RAST.CDS.1523

22. L-ProlineNADP+ 5-oxidoreductase (P5CRyr)
   NADP+ + L-proline ⇌ 1-Pyrroline-5-carboxylate + 2 H+ + NADPH  (cytosol)
   Genes: Aliivibrio_sp._A10_bc56__testmultiplegenomes.RAST.CDS.626

23. L-ProlineNAD+ 5-Oxidoreductase (PRO1x), EC 1.5.1.2, 1.5.99.8
   NAD+ + L-proline → 1-Pyrroline-5-carboxylate + 2 H+ + NADH  (cytosol)
   Genes: Aliivibrio_sp._A10_bc56__testmultiplegenomes.RAST.CDS.626

24. Proline Dehydrogenase (PROD2), EC 1.5.-.-, 1.5.99.8
   FAD + L-proline → 1-Pyrroline-5-carboxylate + FADH2 + H+  (cytosol)
   Genes: Aliivibrio_sp._A10_bc56__testmultiplegenomes.RAST.CDS.2978

Genes: Aliivibrio_sp._A10_bc56__testmultiplegenomes.RAST.CDS.797, Aliivibrio_sp._A10_bc56__testmultiplegenomes.RAST.CDS.2959, Aliivibrio_sp._A10_bc56__testmultiplegenomes.RAST.CDS.650, Aliivibrio_sp._A10_bc56__testmultiplegenomes.RAST.CDS.2958, Aliivibrio_sp._A10_bc56__testmultiplegenomes.RAST.CDS.773, Aliivibrio_sp._A10_bc56__testmultiplegenomes.RAST.CDS.4040, Aliivibrio_sp._A10_bc56__testmultiplegenomes.RAST.CDS.1595, Aliivibrio_sp._A10_bc56__testmultiplegenomes.RAST.CDS.110, Aliivibrio_sp._A10_bc56__testmultiplegenomes.RAST.CDS.111, Aliivibrio_sp._A10_bc56__testmultiplegenomes.RAST.CDS.1157, Aliivibrio_sp._A10_bc56__testmultiplegenomes.RAST.CDS.3811, Aliivibrio_sp._A10_bc56__testmultiplegenomes.RAST.CDS.3986, Aliivibrio_sp._A10_bc56__testmultiplegenomes.RAST.CDS.2365, Aliivibrio_sp._A10_bc56__testmultiplegenomes.RAST.CDS.1821, Aliivibrio_sp._A10_bc56__testmultiplegenomes.RAST.CDS.1820, Aliivibrio_sp._A10_bc56__testmultiplegenomes.RAST.CDS.1523, Aliivibrio_sp._A10_bc56__testmultiplegenomes.RAST.CDS.626, Aliivibrio_sp._A10_bc56__testmultiplegenomes.RAST.CDS.2978, Aliivibrio_sp._A10_bc56__testmultiplegenomes.RAST.CDS.2935, Aliivibrio_sp._A10_bc56__testmultiplegenomes.RAST.CDS.2329, Aliivibrio_sp._A10_bc56__testmultiplegenomes.RAST.CDS.772, Aliivibrio_sp._A10_bc56__testmultiplegenomes.RAST.CDS.774, Aliivibrio_sp._A10_bc56__testmultiplegenomes.RAST.CDS.775, Aliivibrio_sp._A10_bc56__testmultiplegenomes.RAST.CDS.3080, Aliivibrio_sp._A10_bc56__testmultiplegenomes.RAST.CDS.1733, Aliivibrio_sp._A10_bc56__testmultiplegenomes.RAST.CDS.1739, Aliivibrio_sp._A10_bc56__testmultiplegenomes.RAST.CDS.1734, Aliivibrio_sp._A10_bc56__testmultiplegenomes.RAST.CDS.1735, Aliivibrio_sp._A10_bc56__testmultiplegenomes.RAST.CDS.1736, Aliivibrio_sp._A10_bc56__testmultiplegenomes.RAST.CDS.1737, Aliivibrio_sp._A10_bc56__testmultiplegenomes.RAST.CDS.1738